trehalose degradation II (cytosolic) in an organism or community that the file does not name
Subsystem of L_acidophilus_NCFM (cumbof/muODE), a genome-scale metabolic model of an organism or community that the file does not name. It holds 37 reactions.

1. ATP:D-glucose 6-phosphotransferase (rxn00216_c0), EC 2.7.1.1, 2.7.1.2
   D-Glucose + ATP → H+ + ADP + D-glucose-6-phosphate  (cytosol)
   KEGG R00299; MetaNetX MNXR100612

2. ITP:D-glucose 6-phosphotransferase (rxn00518_c0), EC 2.7.1.1, 2.7.1.2
   D-Glucose + ITP → H+ + D-glucose-6-phosphate + IDP  (cytosol)
   KEGG R00725; MetaNetX MNXR105324

3. ATP:D-fructose 6-phosphotransferase (rxn00547_c0), EC 2.7.1.4
   ATP + D-Fructose → H+ + ADP + D-fructose-6-phosphate  (cytosol)
   KEGG R00760; MetaNetX MNXR106668

4. ITP:D-fructose 6-phosphotransferase (rxn00635_c0), EC 2.7.1.1, 2.7.1.2
   ITP + D-Fructose → H+ + IDP + D-fructose-6-phosphate  (cytosol)
   KEGG R00876; MetaNetX MNXR106729

5. dATP:D-glucose 6-phosphotransferase (rxn00841_c0), EC 2.7.1.1, 2.7.1.2
   D-Glucose + dATP → H+ + D-glucose-6-phosphate + dADP  (cytosol)
   KEGG R01139; MetaNetX MNXR105325

6. dATP:D-fructose 6-phosphotransferase (rxn00842_c0), EC 2.7.1.1, 2.7.1.2
   D-Fructose + dATP → H+ + D-fructose-6-phosphate + dADP  (cytosol)
   KEGG R01140; MetaNetX MNXR106836

7. ATP:D-mannose 6-phosphotransferase (rxn00975_c0), EC 2.7.1.1, 2.7.1.2
   ATP + D-Mannose → H+ + ADP + D-mannose-6-phosphate  (cytosol)
   KEGG R01326; MetaNetX MNXR95795

8. ITP:D-mannose 6-phosphotransferase (rxn00976_c0), EC 2.7.1.1, 2.7.1.2
   ITP + D-Mannose → H+ + IDP + D-mannose-6-phosphate  (cytosol)
   KEGG R01327; MetaNetX MNXR105328

9. dATP:D-mannose 6-phosphotransferase (rxn00978_c0), EC 2.7.1.1, 2.7.1.2
   dATP + D-Mannose → H+ + D-mannose-6-phosphate + dADP  (cytosol)
   KEGG R01330; MetaNetX MNXR105329

10. ATP:beta-D-glucose 6-phosphotransferase (rxn01169_c0), EC 2.7.1.1, 2.7.1.2
   beta-D-Glucose + ATP → H+ + ADP + beta-D-Glucose 6-phosphate  (cytosol)
   KEGG R01600; MetaNetX MNXR107081

11. ATP:D-glucosamine 6-phosphotransferase (rxn01439_c0), EC 2.7.1.1, 2.7.1.2
   ATP + GLUM → H+ + ADP + D-Glucosamine phosphate  (cytosol)
   KEGG R01961; MetaNetX MNXR100613

12. ITP:D-glucosamine 6-phosphotransferase (rxn01442_c0), EC 2.7.1.1, 2.7.1.2
   ITP + GLUM → H+ + IDP + D-Glucosamine phosphate  (cytosol)
   KEGG R01964; MetaNetX MNXR105330

13. dATP:D-glucosamine 6-phosphotransferase (rxn01443_c0), EC 2.7.1.1, 2.7.1.2
   dATP + GLUM → H+ + D-Glucosamine phosphate + dADP  (cytosol)
   KEGG R01965; MetaNetX MNXR105331

14. ATP:D-hexose 6-phosphotransferase (rxn02042_c0), EC 2.7.1.1, 2.7.1.2
   ATP + D-Hexose → ADP + D-Hexose 6-phosphate  (cytosol)
   KEGG R02848; MetaNetX MNXR107773

15. ITP:D-hexose 6-phosphotransferase (rxn02043_c0), EC 2.7.1.1, 2.7.1.2
   ITP + D-Hexose → IDP + D-Hexose 6-phosphate  (cytosol)
   KEGG R02849; MetaNetX MNXR107774

16. dATP:D-hexose 6-phosphotransferase (rxn02044_c0), EC 2.7.1.1, 2.7.1.2
   dATP + D-Hexose → dADP + D-Hexose 6-phosphate  (cytosol)
   KEGG R02850; MetaNetX MNXR107775

17. ATP:D-hexose 6-phosphotransferase (rxn02057_c0), EC 2.7.1.1, 2.7.1.2
   ATP + Sorbitol → H+ + ADP + Sorbitol 6-phosphate  (cytosol)
   KEGG R02865; MetaNetX MNXR107786

18. ITP:D-hexose 6-phosphotransferase (rxn02059_c0), EC 2.7.1.1, 2.7.1.2
   ITP + Sorbitol → H+ + IDP + Sorbitol 6-phosphate  (cytosol)
   KEGG R02867; MetaNetX MNXR107788

19. dATP:D-hexose 6-phosphotransferase (rxn02060_c0), EC 2.7.1.1, 2.7.1.2
   dATP + Sorbitol → H+ + dADP + Sorbitol 6-phosphate  (cytosol)
   KEGG R02868; MetaNetX MNXR107789

20. ITP:D-glucose 6-phosphotransferase (rxn15058_c0), EC 2.7.1.1, 2.7.1.2
   ITP + ALPHA-D-GLUCOSE → H+ + IDP + 6-O-phosphonato-alpha-D-glucopyranose  (cytosol)

21. ITP:D-glucose 6-phosphotransferase (rxn15059_c0), EC 2.7.1.1, 2.7.1.2
   beta-D-Glucose + ITP → H+ + IDP + beta-D-Glucose 6-phosphate  (cytosol)

22. ATP:D-fructose 6-phosphotransferase (rxn15081_c0), EC 2.7.1.4
   ATP + D-Fructose → H+ + ADP + 6-O-phosphonato-beta-D-fructofuranose  (cytosol)

23. ITP:D-fructose 6-phosphotransferase (rxn15084_c0), EC 2.7.1.1, 2.7.1.2
   ITP + D-Fructose → H+ + IDP + 6-O-phosphonato-beta-D-fructofuranose  (cytosol)

24. dATP:D-glucose 6-phosphotransferase (rxn15148_c0), EC 2.7.1.1, 2.7.1.2
   dATP + ALPHA-D-GLUCOSE → H+ + dADP + 6-O-phosphonato-alpha-D-glucopyranose  (cytosol)

25. dATP:D-glucose 6-phosphotransferase (rxn15149_c0), EC 2.7.1.1, 2.7.1.2
   beta-D-Glucose + dATP → H+ + dADP + beta-D-Glucose 6-phosphate  (cytosol)

26. dATP:D-fructose 6-phosphotransferase (rxn15150_c0), EC 2.7.1.1, 2.7.1.2
   D-Fructose + dATP → H+ + dADP + 6-O-phosphonato-beta-D-fructofuranose  (cytosol)

27. ATP:D-mannose 6-phosphotransferase (rxn15173_c0), EC 2.7.1.1, 2.7.1.2
   ATP + ALPHA-D-MANNOSE → H+ + ADP + D-mannose-6-phosphate  (cytosol)

28. ATP:D-mannose 6-phosphotransferase (rxn15174_c0), EC 2.7.1.1, 2.7.1.2
   ATP + beta-D-Mannose → H+ + ADP + D-mannose-6-phosphate  (cytosol)

29. ITP:D-mannose 6-phosphotransferase (rxn15175_c0), EC 2.7.1.1, 2.7.1.2
   ITP + ALPHA-D-MANNOSE → H+ + IDP + D-mannose-6-phosphate  (cytosol)

30. ITP:D-mannose 6-phosphotransferase (rxn15176_c0), EC 2.7.1.1, 2.7.1.2
   ITP + beta-D-Mannose → H+ + IDP + D-mannose-6-phosphate  (cytosol)

31. dATP:D-mannose 6-phosphotransferase (rxn15180_c0), EC 2.7.1.1, 2.7.1.2
   dATP + ALPHA-D-MANNOSE → H+ + D-mannose-6-phosphate + dADP  (cytosol)

32. dATP:D-mannose 6-phosphotransferase (rxn15181_c0), EC 2.7.1.1, 2.7.1.2
   dATP + beta-D-Mannose → H+ + D-mannose-6-phosphate + dADP  (cytosol)

33. ATP:alpha-D-glucose 6-phosphotransferase (rxn15249_c0), EC 2.7.1.1, 2.7.1.2
   ATP + ALPHA-D-GLUCOSE → H+ + ADP + 6-O-phosphonato-alpha-D-glucopyranose  (cytosol)

34. ATP:D-glucosamine 6-phosphotransferase (rxn15284_c0), EC 2.7.1.1, 2.7.1.2
   ATP + beta-D-Glucosamine → H+ + ADP + D-Glucosamine phosphate  (cytosol)

35. ITP:D-glucosamine 6-phosphotransferase (rxn15287_c0), EC 2.7.1.1, 2.7.1.2
   ITP + beta-D-Glucosamine → H+ + IDP + D-Glucosamine phosphate  (cytosol)

36. dATP:D-glucosamine 6-phosphotransferase (rxn15288_c0), EC 2.7.1.1, 2.7.1.2
   dATP + beta-D-Glucosamine → H+ + D-Glucosamine phosphate + dADP  (cytosol)

37. ATP:D-fructose 6-phosphotransferase (rxn15435_c0), EC 2.7.1.4
   ATP + FRUCTOSE → H+ + ADP + 6-O-phosphonato-beta-D-fructofuranose  (cytosol)